Glycosphingolipid metabolism in an organism or community that the file does not name
Subsystem of workspaceTestingODEs20thAug (franciscozorrilla/Chalmers-iGEM2018), a genome-scale metabolic model of an organism or community that the file does not name. It holds 18 reactions.

reaction | equation | compartment | EC | gene rule | PMID
HMR_0787 | glucosylceramide pool + H2O <-> ceramide pool + glucose | lysosome | 3.2.1.45 | - | -
HMR_0793: Galactosylceramidase | D-galactosyl-N-acylsphingosine + H2O <-> ceramide pool + glucose | lysosome | 3.2.1.46 | - | -
HMR_0797 | H2O + SM pool <-> ceramide pool + phosphocholine | lysosome | 3.1.4.12 | - | -
HMR_0794 | dehydroepiandrosterone sulfate + H2O <-> dehydroepiandrosterone + sulfate | cytosol | 3.1.6.2 | - | -
HMR_0808: Beta-N-Acetylhexosaminidase | globoside + H2O <-> globotriaosylceramide + N-acetylgalactosamine | lysosome | 3.2.1.52 | - | -
HMR_0804 | globotriaosylceramide + H2O <-> galactose + LacCer pool | lysosome | 3.2.1.52 | - | -
HMR_0832 | GM1 + H2O <-> galactose + GM2 | lysosome | 3.2.1.23 | - | -
HMR_0914 | H2O + psychosine <-> galactose + sphingosine | lysosome | 3.2.1.46 | - | -
HMR_0835: HMR 0835 | GM2 + GM2A <-> GM2A-GM2 | lysosome | - | - | -
HMR_0836: Beta-N-Acetylhexosaminidase | GM2A-GM2 + H2O <-> GM2A + GM3 + N-acetylgalactosamine | lysosome | 3.2.1.52 | - | -
HMR_0826 | GM3 + H2O <-> LacCer pool + N-acetylneuraminate | lysosome | 3.2.1.18 | - | -
HMR_0919 | ceramide pool + UDP-galactose <-> D-galactosyl-N-acylsphingosine + UDP | cytosol | 2.4.1.45 | - | -
HMR_0924 | D-galactosyl-N-acylsphingosine + UDP-galactose <-> digalactosylceramide + UDP | cytosol | 2.4.1.- | - | -
HMR_0920 | ceramide pool + UDP-galactose <-> D-galactosyl-N-acylsphingosine + UDP | Golgi apparatus | 2.4.1.45 | - | -
HMR_0925 | D-galactosyl-N-acylsphingosine + UDP-galactose <-> digalactosylceramide + UDP | Golgi apparatus | 2.4.1.- | - | -
HMR_0926 | glucosylceramide pool + UDP-galactose <-> LacCer pool + UDP | cytosol | 2.4.1.- | - | -
HMR_0790 | H2O + sulfatide <-> D-galactosyl-N-acylsphingosine + sulfate | lysosome | 3.1.6.8 | - | -
HMR_0792 | D-galactosyl-N-acylsphingosine + PAPS <-> PAP + sulfatide | lysosome | 2.8.2.11 | - | -